One subsystem of Esicyc (sthiele/pyasp), a genome-scale metabolic model of an organism or community that the file does not name: 5 reactions.
The model file names no subsystems; reactions are grouped by the subsystem or pathway that their identifiers have in BiGG, VMH, KEGG or MetaCyc, so a group may be only a fragment of its pathway.

1. RXN-10989
   2,3-dihydroxybenzoate-VibB: C7H5O3a VibB aryl-carrier proteinS + L-threonine: C4H9NO3 + a NRPS VibF: <=> dihydroxyphenyl-5-methyloxazoline-VibF: C11H10NO4a NRPS VibFS + a VibB aryl-carrier protein: + 2 H2O: H2O  (CCO-CYTOSOL)

2. RXN-10992
   norspermidine-2,3-dihydroxybenzoate: C13H21N3O3 + dihydroxyphenyl-5-methyloxazoline-VibF: C11H10NO4a NRPS VibFS <=> dihydroxyphenyl-5-methyloxazoline-norspermidine-2,3-dihydroxybenzoate: C24H30N4O7 + a NRPS VibF:  (CCO-CYTOSOL)

3. RXN-10993
   dihydroxyphenyl-5-methyloxazoline-norspermidine-2,3-dihydroxybenzoate: C24H30N4O7 + dihydroxyphenyl-5-methyloxazoline-VibF: C11H10NO4a NRPS VibFS <=> vibriobactin: C35H39N5O11 + a NRPS VibF:  (CCO-CYTOSOL)

4. RXN-10990
   2,3-dihydroxybenzoate-VibB: C7H5O3a VibB aryl-carrier proteinS + norspermidine: C6H20N3 <=> norspermidine-2,3-dihydroxybenzoate: C13H21N3O3 + H2O: H2O + a VibB aryl-carrier protein:  (CCO-CYTOSOL)

5. RXN-10991
   2,3-dihydroxybenzoyl-AMP: C17H17N5O10P + a VibB aryl-carrier protein: <=> 2,3-dihydroxybenzoate-VibB: C7H5O3a VibB aryl-carrier proteinS + AMP: C10H12N5O7P  (CCO-CYTOSOL)

Subsystem: vibriobactin biosynthesis